1224745.3 (emmamglass/PATHGENN): Limonene and pinene degradation
Organism: Clostridioides difficile BJ08
3 reactions and 4 genes.
The model file names no subsystems; reactions are grouped by the subsystem or pathway that their identifiers have in BiGG, VMH, KEGG or MetaCyc, so a group may be only a fragment of its pathway.
Gene identifiers with a prefix, such as cdc:CD196_2070, appear to be sequence matches in KEGG and can belong to other species.

1. Perillyl-alcohol:NAD+ oxidoreductase, EC 1.1.1.144
   Perillyl alcohol + NAD <-> Perillaldehyde + NADH + H+  (cytosol)
   Genes: ag:AAC25032

2. Aldehyde:NAD+ oxidoreductase, EC 1.2.1.3
   Perillaldehyde + H2O + NAD <-> Perillic acid + NADH + 2 H+  (cytosol)
   Genes: cdc:CD196_2070

3. 4-isopropenyl-7-methyloxepan-2-one lactonohydrolase, EC 3.1.1.83
   (4S,7R)-4-Isopropenyl-7-methyl-2-oxo-oxepanone + H2O -> (3S)-6-Hydroxy-3-isopropenyl-heptanoate + H+  (cytosol)
   Genes: kphy:AOZ06_24390 or lmoi:VV02_16325

Genes: cdc:CD196_2070, ag:AAC25032, kphy:AOZ06_24390, lmoi:VV02_16325